Pathway: Degradation of aromatic compounds - Pseudomonas putida H8234
KEGG pathway pput01220
Organism: Pseudomonas putida H8234 (Prokaryotes > Bacteria > other Gammaproteobacteria > Pseudomonas)
Genes are placed on KEGG's reference pathway by orthology. The organism may not use every step.
Class: Pathway map

Microorganisms are known to be capable of degrading diverse chemical substances including man-made chemicals in the environment that are mostly aromatic compounds. This diagram illustrates combination patterns of reaction modules for biodegradation of aromatic compounds, consisting of three main types of ring dihydroxylation modules, followed by meta- or ortho-cleavage modules, together with an optional preprocessing module for converting methyl group to carboxyl group on the aromatic ring.

Benzoate degradation, benzoate => catechol / methylbenzoate => methylcatechol (module M00551, complete in this genome):
1) Benzoate => (1R,6S)-1,6-Dihydroxycyclohexa-2,4-diene-1-carboxylate. Benzoate + NADH + H+ + Oxygen <=> (1R,6S)-1,6-Dihydroxycyclohexa-2,4-diene-1-carboxylate + NAD+ (R05621, EC 1.14.12.10). Catalysed by benzoate/toluate 1,2-dioxygenase subunit alpha: L483_17660; benzoate/toluate 1,2-dioxygenase subunit beta: L483_17655; benzoate/toluate 1,2-dioxygenase reductase component: L483_17650.
2) (1R,6S)-1,6-Dihydroxycyclohexa-2,4-diene-1-carboxylate => Catechol. (1R,6S)-1,6-Dihydroxycyclohexa-2,4-diene-1-carboxylate + NAD+ <=> Catechol + NADH + CO2 + H+ (R00813, EC 1.3.1.25). Catalysed by dihydroxycyclohexadiene carboxylate dehydrogenase: benD (L483_17645).
3) New starting compound: Toluate => cis-1,2-Dihydroxy-4-methylcyclohexa-3,5-diene-1-carboxylate. Toluate + Oxygen + NADH + H+ <=> cis-1,2-Dihydroxy-4-methylcyclohexa-3,5-diene-1-carboxylate + NAD+ (R05290, EC 1.14.12.-). Catalysed by benzoate/toluate 1,2-dioxygenase subunit alpha: L483_17660; benzoate/toluate 1,2-dioxygenase subunit beta: L483_17655; benzoate/toluate 1,2-dioxygenase reductase component: L483_17650.
4) cis-1,2-Dihydroxy-4-methylcyclohexa-3,5-diene-1-carboxylate => 4-Methylcatechol. cis-1,2-Dihydroxy-4-methylcyclohexa-3,5-diene-1-carboxylate + NAD+ <=> 4-Methylcatechol + CO2 + NADH + H+ (R05292, EC 1.3.1.67). Catalysed by dihydroxycyclohexadiene carboxylate dehydrogenase: benD.
5) New starting compound: o-Toluate => 1,2-Dihydroxy-6-methylcyclohexa-3,5-dienecarboxylate. o-Toluate + Oxygen + NADH + H+ <=> 1,2-Dihydroxy-6-methylcyclohexa-3,5-dienecarboxylate + NAD+ (R05428, EC 1.14.12.-). Catalysed by benzoate/toluate 1,2-dioxygenase subunit alpha: L483_17660; benzoate/toluate 1,2-dioxygenase subunit beta: L483_17655; benzoate/toluate 1,2-dioxygenase reductase component: L483_17650.
6) 1,2-Dihydroxy-6-methylcyclohexa-3,5-dienecarboxylate => 2,3-Dihydroxytoluene. 1,2-Dihydroxy-6-methylcyclohexa-3,5-dienecarboxylate + NAD+ <=> 2,3-Dihydroxytoluene + NADH + CO2 + H+ (R05314, EC 1.3.1.68). Catalysed by dihydroxycyclohexadiene carboxylate dehydrogenase: benD.
7) New starting compound: m-Methylbenzoate => 1,6-Dihydroxy-5-methylcyclohexa-2,4-dienecarboxylate. m-Methylbenzoate + NADH + Oxygen + H+ <=> 1,6-Dihydroxy-5-methylcyclohexa-2,4-dienecarboxylate + NAD+ (R05665, EC 1.14.12.-). Catalysed by benzoate/toluate 1,2-dioxygenase subunit alpha: L483_17660; benzoate/toluate 1,2-dioxygenase subunit beta: L483_17655; benzoate/toluate 1,2-dioxygenase reductase component: L483_17650.
8) 1,6-Dihydroxy-5-methylcyclohexa-2,4-dienecarboxylate => 2,3-Dihydroxytoluene. 1,6-Dihydroxy-5-methylcyclohexa-2,4-dienecarboxylate + NAD+ <=> 2,3-Dihydroxytoluene + CO2 + NADH + H+ (R05309, EC 1.3.1.-). Catalysed by dihydroxycyclohexadiene carboxylate dehydrogenase: benD.

Catechol ortho-cleavage, catechol => 3-oxoadipate (module M00568, complete in this genome):
1) Catechol => cis,cis-Muconate. Catechol + Oxygen <=> cis,cis-Muconate (R00817, EC 1.13.11.1). Catalysed by catechol 1,2-dioxygenase: L483_17635, L483_19275.
2) cis,cis-Muconate <=> (S)-5-Oxo-2,5-dihydrofuran-2-acetate (R06989, EC 5.5.1.1). Catalysed by muconate cycloisomerase: L483_19285.
3) (S)-5-Oxo-2,5-dihydrofuran-2-acetate <=> 2-Oxo-2,3-dihydrofuran-5-acetate (R06990, EC 5.3.3.4). Catalysed by muconolactone D-isomerase: L483_19280.
4) 2-Oxo-2,3-dihydrofuran-5-acetate => 3-Oxoadipate. 2-Oxo-2,3-dihydrofuran-5-acetate + H2O <=> 3-Oxoadipate (R02991, EC 3.1.1.24). Catalysed by 3-oxoadipate enol-lactonase: L483_24790, L483_26560.

Further reactions:
* 2-Hydroxy-2,4-pentadienoate => 4-Hydroxy-2-oxopentanoate. 2-Hydroxy-2,4-pentadienoate + H2O <=> 4-Hydroxy-2-oxopentanoate (R02601, EC 4.2.1.80). Catalysed by 2-oxopent-4-enoate/cis-2-oxohex-4-enoate hydratase: L483_14065.
* 4-Hydroxy-2-oxopentanoate => Pyruvate + Acetaldehyde. Acetaldehyde + Pyruvate <=> 4-Hydroxy-2-oxopentanoate (R00750, EC 4.1.3.39). Catalysed by 4-hydroxy 2-oxovalerate aldolase: L483_06510; 4-hydroxy-2-oxovalerate/4-hydroxy-2-oxohexanoate aldolase: L483_14055.
* Acetaldehyde => Acetyl-CoA. Acetaldehyde + CoA + NAD+ <=> Acetyl-CoA + NADH + H+ (R00228, EC 1.2.1.10). Catalysed by acetaldehyde/propanal dehydrogenase: L483_14060.
* 2-Hydroxy-cis-hex-2,4-dienoate => 4-Hydroxy-2-oxohexanoic acid. 2-Hydroxy-cis-hex-2,4-dienoate + H2O <=> 4-Hydroxy-2-oxohexanoic acid (R05864, EC 4.2.1.132). Catalysed by 2-oxopent-4-enoate/cis-2-oxohex-4-enoate hydratase: L483_14065.
* 4-Hydroxy-2-oxohexanoic acid => Pyruvate + Propanal. Propanal + Pyruvate <=> 4-Hydroxy-2-oxohexanoic acid (R05298, EC 4.1.3.43). Catalysed by 4-hydroxy-2-oxovalerate/4-hydroxy-2-oxohexanoate aldolase: L483_14055.
* Propanal => Propanoyl-CoA. Propanal + NAD+ + CoA <=> Propanoyl-CoA + NADH + H+ (R09097, EC 1.2.1.87). Catalysed by acetaldehyde/propanal dehydrogenase: L483_14060.
* 5-Carboxymethyl-2-hydroxymuconate <=> 5-Carboxy-2-oxohept-3-enedioate (R04379, EC 5.3.3.10). Catalysed by 5-carboxymethyl-2-hydroxymuconate isomerase: L483_21755.
* 4-Methylcatechol => 3-Methyl-cis,cis-hexadienedioate. 4-Methylcatechol + Oxygen <=> 3-Methyl-cis,cis-hexadienedioate (R05299, EC 1.13.11.1). Catalysed by catechol 1,2-dioxygenase: L483_17635, L483_19275.
* 3-Methyl-cis,cis-hexadienedioate <=> 3-Methylmuconolactone (R09229, EC 5.5.1.1). Catalysed by muconate cycloisomerase: L483_19285.
* Toluate => cis-1,2-Dihydroxy-4-methylcyclohexa-3,5-diene-1-carboxylate. Toluate + Oxygen + NADPH + H+ <=> cis-1,2-Dihydroxy-4-methylcyclohexa-3,5-diene-1-carboxylate + NADP+ (R05291, EC 1.14.12.-). Catalysed by benzoate/toluate 1,2-dioxygenase subunit alpha: L483_17660; benzoate/toluate 1,2-dioxygenase subunit beta: L483_17655; benzoate/toluate 1,2-dioxygenase reductase component: L483_17650.
* cis-1,2-Dihydroxy-4-methylcyclohexa-3,5-diene-1-carboxylate => 4-Methylcatechol. cis-1,2-Dihydroxy-4-methylcyclohexa-3,5-diene-1-carboxylate + NADP+ <=> 4-Methylcatechol + CO2 + NADPH + H+ (R05293, EC 1.3.1.67). Catalysed by dihydroxycyclohexadiene carboxylate dehydrogenase: benD.
* 3,4-Dihydroxybenzoate => 3-Carboxy-cis,cis-muconate. 3,4-Dihydroxybenzoate + Oxygen <=> 3-Carboxy-cis,cis-muconate (R01631, EC 1.13.11.3). Catalysed by protocatechuate 3,4-dioxygenase, alpha subunit: L483_27770; protocatechuate 3,4-dioxygenase, beta subunit: L483_27775.
* 3-Carboxy-cis,cis-muconate => 2-Carboxy-2,5-dihydro-5-oxofuran-2-acetate. 2-Carboxy-2,5-dihydro-5-oxofuran-2-acetate <=> 3-Carboxy-cis,cis-muconate (R03307, EC 5.5.1.2). Catalysed by 3-carboxy-cis,cis-muconate cycloisomerase: L483_26565.
* 2-Carboxy-2,5-dihydro-5-oxofuran-2-acetate => 2-Oxo-2,3-dihydrofuran-5-acetate. 2-Carboxy-2,5-dihydro-5-oxofuran-2-acetate <=> 2-Oxo-2,3-dihydrofuran-5-acetate + CO2 (R03470, EC 4.1.1.44). Catalysed by 4-carboxymuconolactone decarboxylase: L483_19140, L483_26555.
* 4-Hydroxybenzoate => 3,4-Dihydroxybenzoate. 4-Hydroxybenzoate + Oxygen + NADPH + H+ <=> 3,4-Dihydroxybenzoate + NADP+ + H2O (R01298, EC 1.14.13.2). Catalysed by p-hydroxybenzoate 3-monooxygenase: L483_18535.
* Benzoate => (1R,6S)-1,6-Dihydroxycyclohexa-2,4-diene-1-carboxylate. Benzoate + NADPH + H+ + Oxygen <=> (1R,6S)-1,6-Dihydroxycyclohexa-2,4-diene-1-carboxylate + NADP+ (R05622, EC 1.14.12.10). Catalysed by benzoate/toluate 1,2-dioxygenase subunit alpha: L483_17660; benzoate/toluate 1,2-dioxygenase subunit beta: L483_17655; benzoate/toluate 1,2-dioxygenase reductase component: L483_17650.
* Phenol => 4-Hydroxybenzoate. 4-Hydroxybenzoate <=> Phenol + CO2 (R01238, EC 4.1.1.61). Catalysed by flavin prenyltransferase: L483_02870.
* 3,4-Dihydroxy-9,10-secoandrosta-1,3,5(10)-triene-9,17-dione => 3-Hydroxy-5,9,17-trioxo-4,5:9,10-disecoandrosta-1(10),2-dien-4-oate. 3,4-Dihydroxy-9,10-secoandrosta-1,3,5(10)-triene-9,17-dione + Oxygen <=> 3-Hydroxy-5,9,17-trioxo-4,5:9,10-disecoandrosta-1(10),2-dien-4-oate (R04597, EC 1.13.11.25). Catalysed by 3,4-dihydroxy-9,10-secoandrosta-1,3,5(10)-triene-9,17-dione 4,5-dioxygenase: L483_14230.
* 3-Hydroxy-5,9,17-trioxo-4,5:9,10-disecoandrosta-1(10),2-dien-4-oate => 3-[(3aS,4S,7aS)-7a-Methyl-1,5-dioxo-octahydro-1H-inden-4-yl]propanoate. 3-Hydroxy-5,9,17-trioxo-4,5:9,10-disecoandrosta-1(10),2-dien-4-oate + H2O <=> 3-[(3aS,4S,7aS)-7a-Methyl-1,5-dioxo-octahydro-1H-inden-4-yl]propanoate + (2Z,4Z)-2-Hydroxyhexa-2,4-dienoate (R09883, EC 3.7.1.17). Catalysed by 4,5:9,10-diseco-3-hydroxy-5,9,17-trioxoandrosta-1(10),2-diene-4-oate hydrolase: L483_14175.
* 1-Hydroxymethylnaphthalene => 1-Naphthaldehyde. 1-Hydroxymethylnaphthalene + NAD+ <=> 1-Naphthaldehyde + NADH + H+ (R06917, EC 1.1.1.1). Catalysed by S-(hydroxymethyl)glutathione dehydrogenase / alcohol dehydrogenase: L483_05660, L483_14650; alcohol dehydrogenase, propanol-preferring: adhP (L483_21520).
* (2-Naphthyl)methanol => 2-Naphthaldehyde. (2-Naphthyl)methanol + NAD+ <=> 2-Naphthaldehyde + NADH + H+ (R06927, EC 1.1.1.1). Catalysed by S-(hydroxymethyl)glutathione dehydrogenase / alcohol dehydrogenase: L483_05660, L483_14650; alcohol dehydrogenase, propanol-preferring: adhP.
* 2-Fluorobenzoate => 6-Fluorocyclohexadiene-cis,cis-1,2-diol-1-carboxylate. 2-Fluorobenzoate + NADH + H+ + Oxygen <=> 6-Fluorocyclohexadiene-cis,cis-1,2-diol-1-carboxylate + NAD+ (R08101, EC 1.14.12.10). Catalysed by benzoate/toluate 1,2-dioxygenase subunit alpha: L483_17660; benzoate/toluate 1,2-dioxygenase subunit beta: L483_17655; benzoate/toluate 1,2-dioxygenase reductase component: L483_17650.
* 3-Fluorobenzoate => 5-Fluorocyclohexadiene-cis,cis-1,2-diol-1-carboxylate. 3-Fluorobenzoate + NADH + H+ + Oxygen <=> 5-Fluorocyclohexadiene-cis,cis-1,2-diol-1-carboxylate + NAD+ (R08109, EC 1.14.12.10). Catalysed by benzoate/toluate 1,2-dioxygenase subunit alpha: L483_17660; benzoate/toluate 1,2-dioxygenase subunit beta: L483_17655; benzoate/toluate 1,2-dioxygenase reductase component: L483_17650.
* 5-Fluorocyclohexadiene-cis,cis-1,2-diol-1-carboxylate => 4-Fluorocatechol. 5-Fluorocyclohexadiene-cis,cis-1,2-diol-1-carboxylate + NAD+ <=> 4-Fluorocatechol + NADH + CO2 + H+ (R08112, EC 1.3.1.25). Catalysed by dihydroxycyclohexadiene carboxylate dehydrogenase: benD.
* 4-Fluorobenzoate => 4-Fluorocyclohexadiene-cis,cis-1,2-diol-1-carboxylate. 4-Fluorobenzoate + NADH + H+ + Oxygen <=> 4-Fluorocyclohexadiene-cis,cis-1,2-diol-1-carboxylate + NAD+ (R08110, EC 1.14.12.10). Catalysed by benzoate/toluate 1,2-dioxygenase subunit alpha: L483_17660; benzoate/toluate 1,2-dioxygenase subunit beta: L483_17655; benzoate/toluate 1,2-dioxygenase reductase component: L483_17650.
* 4-Fluorocyclohexadiene-cis,cis-1,2-diol-1-carboxylate => 4-Fluorocatechol. 4-Fluorocyclohexadiene-cis,cis-1,2-diol-1-carboxylate + NAD+ <=> 4-Fluorocatechol + NADH + CO2 + H+ (R08113, EC 1.3.1.25). Catalysed by dihydroxycyclohexadiene carboxylate dehydrogenase: benD.

Modules complete in this genome:
* Benzoate degradation, benzoate => catechol / methylbenzoate => methylcatechol (M00551)
* Catechol ortho-cleavage, catechol => 3-oxoadipate (M00568)
